EMBL GEMs Serratia rubidaea 1122: Glycolysis / Gluconeogenesis
Organism: Serratia rubidaea 1122
24 reactions and 32 genes.
The model file names no subsystems; reactions are grouped by the subsystem or pathway that their identifiers have in BiGG, VMH, KEGG or MetaCyc, so a group may be only a fragment of its pathway.

reaction | equation | compartment | EC | gene rule | PMID
Alcohol dehydrogenase (ethanol, NADP) | Ethanol + NADP+ <=> Acetaldehyde + H+ + NADPH | cytosol | 1.1.1.1, 1.1.1.184, 1.1.1.2 | WP_061322002.1 or WP_061323789.1 or WP_061324421.1 | -
Enolase | D-Glycerate 2-phosphate <=> H2O + Phosphoenolpyruvate | cytosol | 4.2.1.11 | eno [WP_015670958_1] | -
Pyruvate kinase | ADP + H+ + Phosphoenolpyruvate => ATP + Pyruvate | cytosol | 2.7.1.40 | pyk [WP_015672611_1] or pykF [WP_054306136_1] or fabF [WP_061324306_1] | -
Pyruvate dehydrogenase | CoA + NAD+ + Pyruvate => Acetyl-CoA + CO2 + NADH | cytosol | 2.3.1.12 | aceE [WP_054305207_1] and WP_061322359.1 and WP_099050022.1 | -
Pyruvate-ferredoxin oxidoreductase | CoA + Pyruvate + 2 Oxidized ferredoxin => Acetyl-CoA + CO2 + H+ + 2 Reduced ferredoxin | cytosol | 1.2.7.1, 1.2.7.11 | - | -
Phosphoenolpyruvate synthase | ATP + H2O + Pyruvate => AMP + 2 H+ + Phosphoenolpyruvate + Phosphate | cytosol | 2.7.9.2 | WP_061324086.1 | -
Glucose-1-phosphatase | D-Glucose 1-phosphate + H2O => D-Glucose + Phosphate | periplasm | 3.1.3.10 | WP_061322776.1 | -
Phosphoglycerate mutase | D-Glycerate 2-phosphate <=> 3-Phospho-D-glycerate | cytosol | 5.4.2.12 | gpmA [WP_015671378_1] or gpmB [WP_054307757_1] or WP_061321856.1 or WP_061322310.1 | -
Phosphoglycerate kinase | 3-Phospho-D-glycerate + ATP <=> 3-Phospho-D-glyceroyl phosphate + ADP | cytosol | 2.7.2.3 | pgk [WP_015673694_1] | -
Glyceraldehyde-3-phosphate dehydrogenase | Glyceraldehyde 3-phosphate + NAD+ + Phosphate <=> 3-Phospho-D-glyceroyl phosphate + H+ + NADH | cytosol | 1.2.1.59 | gapA [WP_015672573_1] or WP_061323768.1 | -
Glyceraldehyde-3-phosphate dehydrogenase (NAD(P)+) (phosphorylating) | 3-Phospho-D-glyceroyl phosphate + H+ + NADPH => Glyceraldehyde 3-phosphate + NADP+ + Phosphate | cytosol | 1.2.1.59 | WP_061323768.1 | -
Fructose 6-phosphate aldolase | D-Fructose 6-phosphate <=> Dihydroxyacetone + Glyceraldehyde 3-phosphate | cytosol | 4.1.2 | WP_061325520.1 | -
Fructose-bisphosphate aldolase | D-Fructose 1,6-bisphosphate <=> Dihydroxyacetone phosphate + Glyceraldehyde 3-phosphate | cytosol | 4.1.2.13 | fbaA [WP_015673693_1] or WP_061322570.1 or WP_061323427.1 | -
Triose-phosphate isomerase | Dihydroxyacetone phosphate <=> Glyceraldehyde 3-phosphate | cytosol | 5.3.1.1 | tpiA [WP_015962330_1] | -
Fructose-bisphosphatase | D-Fructose 1,6-bisphosphate + H2O => D-Fructose 6-phosphate + Phosphate | cytosol | 3.1.3.11 | fbp [WP_015670590_1] or glpX [WP_015962325_1] | -
Phosphofructokinase | ATP + D-Fructose 6-phosphate => ADP + D-Fructose 1,6-bisphosphate + H+ | cytosol | 2.7.1.11 | pfkA [WP_015962332_1] | -
Glucose-6-phosphate isomerase | D-Glucose 6-phosphate <=> D-Fructose 6-phosphate | cytosol | 5.3.1.9 | WP_061321973.1 | -
Glucose-1-phosphatase | D-Glucose 1-phosphate + H2O => D-Glucose + Phosphate | cytosol | 3.1.3.10 | WP_061322776.1 | -
Hexokinase (D-glucose:ATP) | ATP + D-Glucose => ADP + D-Glucose 6-phosphate + H+ | cytosol | 2.7.1.2 | glk [WP_015673249_1] or WP_099050049.1 | -
1,4-alpha-glucan branching enzyme (glycogen -> bglycogen) | Glycogen => Branching glycogen | cytosol | 2.4.1.18 | - | -
Glycogen phosphorylase | Branching glycogen + Phosphate => D-Glucose 1-phosphate | cytosol | 2.4.1.1 | WP_061321915.1 | -
Glucose-1-phosphate adenylyltransferase | ATP + D-Glucose 1-phosphate + H+ => ADPglucose + Diphosphate | cytosol | 2.7.7.27 | - | -
Glycogen synthase (ADPGlc) | ADPglucose => ADP + Glycogen + H+ | cytosol | 2.4.1.21 | WP_061321843.1 | -
Glycogen phosphorylase | Glycogen + Phosphate => D-Glucose 1-phosphate | cytosol | - | WP_061321915.1 | -

Genes: WP_061322002.1, WP_061323789.1, WP_061324421.1, eno, WP_061325520.1, fbaA, WP_061322570.1, WP_061323427.1, fbp, glpX, WP_061322776.1, gapA, WP_061323768.1, WP_061321915.1, WP_061321843.1, glk, WP_099050049.1, aceE, WP_061322359.1, WP_099050022.1, pfkA, WP_061321973.1, pgk, gpmA, gpmB, WP_061321856.1, WP_061322310.1, WP_061324086.1, pyk, pykF, fabF, tpiA